AGORA2 Bacillus cereus 172560W: Bile acid metabolism
Organism: Bacillus cereus 172560W
3 reactions and 28 genes.

1. Glycodeoxycholate hydrolysis by bile salt hydrolase (EC 3.5.1.24)
   Glycodeoxycholic Acid + Water -> deoxycholic acid + Glycine + proton  (extracellular space)
   Genes: WP_000874056.1 or WP_001181404.1 or WP_000405808.1 or WP_000404192.1 or BCERE0005_RS24670 or WP_000726532.1 or BCERE0005_RS14325 or BCERE0005_RS21090 or BCERE0005_RS21650 or WP_001021943.1 or BCERE0005_RS28035 or WP_000540662.1 or WP_000499480.1 or WP_000135288.1 or BCERE0005_RS11300 or BCERE0005_RS04285 or BCERE0005_RS10245 or WP_000742984.1 or BCERE0005_RS04210 or WP_001240655.1 or WP_002005373.1 or WP_000731445.1 or BCERE0005_RS16415 or BCERE0005_RS27115 or BCERE0005_RS24485 or WP_002005146.1

2. rxn03289
   3alpha,7alpha,12alpha,24-Tetrahydroxy-5beta-cholestanoyl-CoA + Nicotinamide adenine dinucleotide <-> 3alpha,7alpha,12alpha-trihydroxy-24-oxo-5beta-cholestan-26-oyl-CoA(4-) + proton + Nicotinamide adenine dinucleotide - reduced  (cytosol)
   Genes: BCERE0005_RS23570 or WP_000486368.1

3. Taurodeoxycholate hydrolysis by bile salt hydrolase (EC 3.5.1.24)
   Water + Taurodeoxycholic acid -> deoxycholic acid + Taurine  (extracellular space)
   Genes: BCERE0005_RS27115 or BCERE0005_RS16415 or WP_000731445.1 or WP_002005146.1 or BCERE0005_RS24485 or WP_000742984.1 or BCERE0005_RS10245 or WP_002005373.1 or WP_001240655.1 or BCERE0005_RS04210 or WP_000540662.1 or WP_001021943.1 or BCERE0005_RS28035 or BCERE0005_RS04285 or BCERE0005_RS11300 or WP_000135288.1 or WP_000499480.1 or BCERE0005_RS24670 or WP_000405808.1 or WP_001181404.1 or WP_000404192.1 or WP_000874056.1 or BCERE0005_RS21650 or BCERE0005_RS21090 or WP_000726532.1 or BCERE0005_RS14325

Genes: WP_000874056.1, WP_001181404.1, WP_000405808.1, WP_000404192.1, BCERE0005_RS24670, WP_000726532.1, BCERE0005_RS14325, BCERE0005_RS21090, BCERE0005_RS21650, WP_001021943.1, BCERE0005_RS28035, WP_000540662.1, WP_000499480.1, WP_000135288.1, BCERE0005_RS11300, BCERE0005_RS04285, BCERE0005_RS10245, WP_000742984.1, BCERE0005_RS04210, WP_001240655.1, WP_002005373.1, WP_000731445.1, BCERE0005_RS16415, BCERE0005_RS27115, BCERE0005_RS24485, WP_002005146.1, BCERE0005_RS23570, WP_000486368.1